Pathway: Biosynthesis of cofactors - Candidatus Carsonella ruddii (Diaphorina cf. continua)
KEGG pathway crr01240
Organism: Candidatus Carsonella ruddii (Diaphorina cf. continua) (Prokaryotes > Bacteria > other Gammaproteobacteria > Carsonella)
Genes are placed on KEGG's reference pathway by orthology. The organism may not use every step.
Class: Pathway map

Reactions
  L-Glutamate => L-Glutamyl-tRNA(Glu). tRNA(Glu) + L-Glutamate + ATP <=> L-Glutamyl-tRNA(Glu) + Diphosphate + AMP (R05578, EC 6.1.1.17). Catalysed by glutamyl-tRNA synthetase: gltX (CRDco_1150).
  L-Glutamine => Carbamoyl phosphate. 2 ATP + L-Glutamine + HCO3- + H2O <=> 2 ADP + Orthophosphate + L-Glutamate + Carbamoyl phosphate (R00575, EC 6.3.5.5). Catalysed by carbamoyl-phosphate synthase large subunit: carB (CRDco_0780).
  L-Valine <=> 3-Methyl-2-oxobutanoic acid. L-Valine + 2-Oxoglutarate <=> 3-Methyl-2-oxobutanoic acid + L-Glutamate (R01214, EC 2.6.1.42). Catalysed by branched-chain amino acid aminotransferase: ilvE (CRDco_1840).
  IMP => N6-(1,2-Dicarboxyethyl)-AMP. GTP + IMP + L-Aspartate <=> GDP + Orthophosphate + N6-(1,2-Dicarboxyethyl)-AMP (R01135, EC 6.3.4.4). Catalysed by adenylosuccinate synthase: purA (CRDco_0330).
  Tetrahydrofolate => 5,10-Methylenetetrahydrofolate. 5,10-Methylenetetrahydrofolate + Glycine + H2O <=> Tetrahydrofolate + L-Serine (R00945, EC 2.1.2.1). Catalysed by glycine hydroxymethyltransferase: glyA (CRDco_0310).
